Glycerophospholipid metabolism in an organism or community that the file does not name
Subsystem of 504 (emmaatlls/git_repository_emma), a genome-scale metabolic model of an organism or community that the file does not name. It holds 105 reactions and 26 genes.
The model file names no subsystems; reactions are grouped by the subsystem or pathway that their identifiers have in BiGG, VMH, KEGG or MetaCyc, so a group may be only a fragment of its pathway.

reaction | equation | compartment | EC | gene rule | PMID
2AACLPGT160: 2 acyl acyl carrier protein glycerophospho glycerol acyltransferase  n C160 | 2-Acyl-sn-glycero-3-phosphoglycerol (n-C16:0) + Palmitoyl-ACP (n-C16:0ACP) -> Acyl carrier protein + Phosphatidylglycerol (dihexadecanoyl, n-C16:0) | cytosol | - | BJFLDI_00803 | -
2AACLPGT181: 2 acyl acyl carrier protein glycerophospho glycerol acyltransferase  n C160 | 2-Acyl-sn-glycero-3-phosphoglycerol (n-C18:1) + Cis-octadec-11-enoyl-[acyl-carrier protein] (n-C18:1) -> Acyl carrier protein + Phosphatidylglycerol (dioctadec-11-enoyl, n-C18:1) | cytosol | - | BJFLDI_00803 | -
2AACLPPEAT160: 2 acyl acyl carrier protein glycerophospho glycerol acyltransferase  n C160 | 2-Acyl-sn-glycero-3-phosphoethanolamine (n-C16:0) + Palmitoyl-ACP (n-C16:0ACP) -> Acyl carrier protein + Phosphatidylethanolamine (dihexadecanoyl, n-C16:0) | cytosol | - | BJFLDI_00803 | -
2AACLPPEAT181: 2 acyl acyl carrier protein glycerophospho glycerol acyltransferase  n C160 | 2-Acyl-sn-glycero-3-phosphoethanolamine (n-C18:1) + Cis-octadec-11-enoyl-[acyl-carrier protein] (n-C18:1) -> Acyl carrier protein + Phosphatidylethanolamine (dioctadec-11-enoyl, n-C18:1) | cytosol | - | BJFLDI_00803 | -
2AGPEAT120: 2-acyl-glycerophospho-ethanolamine acyltransferase (n-C12:0) | 2-Acyl-sn-glycero-3-phosphoethanolamine (n-C12:0) + ATP + Dodecanoate (n-C12:0) -> AMP + Phosphatidylethanolamine (didodecanoyl, n-C12:0) + Diphosphate | cytosol | - | - | -
2AGPEAT141: 2-acyl-glycerophospho-ethanolamine acyltransferase (n-C14:1) | 2-Acyl-sn-glycero-3-phosphoethanolamine (n-C14:1) + ATP + Tetradecenoate (n-C14:1) -> AMP + Phosphatidylethanolamine (ditetradec-7-enoyl, n-C14:1) + Diphosphate | cytosol | - | - | -
2AGPEAT161: 2-acyl-glycerophospho-ethanolamine acyltransferase (n-C16:1) | 2-Acyl-sn-glycero-3-phosphoethanolamine (n-C16:1) + ATP + Hexadecenoate (n-C16:1) -> AMP + Phosphatidylethanolamine (dihexadec-9enoyl, n-C16:1) + Diphosphate | cytosol | - | - | -
2AGPEAT180: 2-acyl-glycerophospho-ethanolamine acyltransferase (n-C18:0) | 2-Acyl-sn-glycero-3-phosphoethanolamine (n-C18:0) + ATP + Octadecanoate (n-C18:0) -> AMP + Phosphatidylethanolamine (dioctadecanoyl, n-C18:0) + Diphosphate | cytosol | 2.3.1.40 | - | -
2AGPGAT120: 2-acyl-glycerophospho-glycerol acyltransferase (n-C12:0) | 2-Acyl-sn-glycero-3-phosphoglycerol (n-C12:0) + ATP + Dodecanoate (n-C12:0) -> AMP + Phosphatidylglycerol (didodecanoyl, n-C12:0) + Diphosphate | cytosol | - | - | -
2AGPGAT141: 2-acyl-glycerophospho-glycerol acyltransferase (n-C14:1) | 2-Acyl-sn-glycero-3-phosphoglycerol (n-C14:1) + ATP + Tetradecenoate (n-C14:1) -> AMP + Phosphatidylglycerol (ditetradec-7-enoyl, n-C14:1) + Diphosphate | cytosol | - | - | -
2AGPGAT161: 2-acyl-glycerophospho-glycerol acyltransferase (n-C16:1) | 2-Acyl-sn-glycero-3-phosphoglycerol (n-C16:1) + ATP + Hexadecenoate (n-C16:1) -> AMP + Phosphatidylglycerol (dihexadec-9-enoyl, n-C16:1) + Diphosphate | cytosol | - | - | -
2AGPGAT180: 2-acyl-glycerophospho-glycerol acyltransferase (n-C18:0) | 2-Acyl-sn-glycero-3-phosphoglycerol (n-C18:0) + ATP + Octadecanoate (n-C18:0) -> AMP + Phosphatidylglycerol (dioctadecanoyl, n-C18:0) + Diphosphate | cytosol | - | - | -
ACPPAT140: Acyl-(acyl carrier protein):phosphate acyltransferase (C14:0) | H+ + Myristoyl-ACP (n-C14:0ACP) + Phosphate -> Acyl carrier protein + Tetradecanoyl-phosphate (n-C14:0) | cytosol | - | BJFLDI_00336 or (BJFLDI_00336 and BJFLDI_00340) | -
APH140: Acylphosphatase (C14:0) | H2O + Tetradecanoyl-phosphate (n-C14:0) -> 2 H+ + Phosphate + Tetradecanoate (n-C14:0) | cytosol | - | BJFLDI_05569 | -
2AGPEAT140: 2-acyl-glycerophospho-ethanolamine acyltransferase (n-C14:0) | 2-Acyl-sn-glycero-3-phosphoethanolamine (n-C14:0) + ATP + Tetradecanoate (n-C14:0) -> AMP + Phosphatidylethanolamine (ditetradecanoyl, n-C14:0) + Diphosphate | cytosol | - | - | -
2AGPGAT140: 2-acyl-glycerophospho-glycerol acyltransferase (n-C14:0) | 2-Acyl-sn-glycero-3-phosphoglycerol (n-C14:0) + ATP + Tetradecanoate (n-C14:0) -> AMP + Phosphatidylglycerol (ditetradecanoyl, n-C14:0) + Diphosphate | cytosol | - | - | -
ACPPAT160: Acyl-(acyl carrier protein):phosphate acyltransferase (C16:0) | H+ + Palmitoyl-ACP (n-C16:0ACP) + Phosphate -> Acyl carrier protein + Hexadecanoyl-phosphate (n-C16:0) | cytosol | - | BJFLDI_00336 or (BJFLDI_00336 and BJFLDI_00340) | -
APG3PAT160: Acyl-phosphate:glycerol-3-phosphate acyltransferase (C16:0) | Glycerol 3-phosphate + Hexadecanoyl-phosphate (n-C16:0) -> 1-hexadecanoyl-sn-glycerol 3-phosphate + H+ + Phosphate | cytosol | - | BJFLDI_01459 | -
AGPAT160: 1-hexadecanoyl-sn-glycerol 3-phosphate O-acyltransferase (n-C16:0) | 1-hexadecanoyl-sn-glycerol 3-phosphate + Palmitoyl-ACP (n-C16:0ACP) -> Acyl carrier protein + 1,2-dihexadecanoyl-sn-glycerol 3-phosphate | cytosol | 2.3.1.51 | BJFLDI_01528 or BJFLDI_05596 | -
DASYN160: CDP-diacylglycerol synthetase (n-C16:0) | CTP + H+ + 1,2-dihexadecanoyl-sn-glycerol 3-phosphate -> CDP-1,2-dihexadecanoylglycerol + Diphosphate | cytosol | 2.7.7.41 | BJFLDI_02138 or BJFLDI_05785 | -
CDPPT160 | CDP-1,2-dihexadecanoylglycerol + Myo-Inositol -> CMP + H+ + Phosphatidyl 1D myo inositol | cytosol | - | BJFLDI_02136 | -
PGSA160: Phosphatidylglycerol synthase (n-C16:0) | CDP-1,2-dihexadecanoylglycerol + Glycerol 3-phosphate -> CMP + H+ + Phosphatidylglycerophosphate (dihexadecanoyl, n-C16:0) | cytosol | 2.7.8.5 | BJFLDI_00320 | -
PSSA160: Phosphatidylserine syntase (n-C16:0) | CDP-1,2-dihexadecanoylglycerol + L-Serine -> CMP + H+ + Phosphatidylserine (dihexadecanoyl, n-C16:0) | cytosol | 2.7.8.8 | BJFLDI_00611 or BJFLDI_02202 | -
PSD160: Phosphatidylserine decarboxylase (n-C16:0) | H+ + Phosphatidylserine (dihexadecanoyl, n-C16:0) -> CO2 + Phosphatidylethanolamine (dihexadecanoyl, n-C16:0) | cytosol | 4.1.1.65 | BJFLDI_05057 | -
APH160: Acylphosphatase (C16:0) | H2O + Hexadecanoyl-phosphate (n-C16:0) -> 2 H+ + Hexadecanoate (n-C16:0) + Phosphate | cytosol | - | BJFLDI_05569 | -
ACPPAT181: Acyl-(acyl carrier protein):phosphate acyltransferase (C18:1) | H+ + Cis-octadec-11-enoyl-[acyl-carrier protein] (n-C18:1) + Phosphate -> Acyl carrier protein + Octadecanoyl-phosphate (n-C18:1) | cytosol | - | BJFLDI_00336 or (BJFLDI_00336 and BJFLDI_00340) | -
APG3PAT181: Acyl-phosphate:glycerol-3-phosphate acyltransferase (C18:1) | Glycerol 3-phosphate + Octadecanoyl-phosphate (n-C18:1) -> 1-octadec-11-enoyl-sn-glycerol 3-phosphate + H+ + Phosphate | cytosol | - | BJFLDI_01459 | -
AGPAT181: 1-octadec-7-enoyl-sn-glycerol 3-phosphate O-acyltransferase (n-C18:1) | 1-octadec-11-enoyl-sn-glycerol 3-phosphate + Cis-octadec-11-enoyl-[acyl-carrier protein] (n-C18:1) -> Acyl carrier protein + 1,2-dioctadec-11-enoyl-sn-glycerol 3-phosphate | cytosol | 2.3.1.51 | BJFLDI_01528 | -
DASYN181: CDP-diacylglycerol synthetase (n-C18:1) | CTP + H+ + 1,2-dioctadec-11-enoyl-sn-glycerol 3-phosphate -> CDP-1,2-dioctadec-11-enoylglycerol + Diphosphate | cytosol | 2.7.7.41 | BJFLDI_02138 or BJFLDI_05785 | -
PGSA181: Phosphatidylglycerol synthase (n-C18:1) | CDP-1,2-dioctadec-11-enoylglycerol + Glycerol 3-phosphate -> CMP + H+ + Phosphatidylglycerophosphate (dioctadec-11-enoyl, n-C18:1) | cytosol | 2.7.8.5 | BJFLDI_00320 | -
PSSA181: Phosphatidylserine syntase (n-C18:1) | CDP-1,2-dioctadec-11-enoylglycerol + L-Serine -> CMP + H+ + Phosphatidylserine (dioctadec-11-enoyl, n-C18:1) | cytosol | 2.7.8.8 | BJFLDI_00611 or BJFLDI_02202 | -
PSD181: Phosphatidylserine decarboxylase (n-C18:1) | H+ + Phosphatidylserine (dioctadec-11-enoyl, n-C18:1) -> CO2 + Phosphatidylethanolamine (dioctadec-11-enoyl, n-C18:1) | cytosol | 4.1.1.65 | BJFLDI_05057 | -
APH181: Acylphosphatase (C18:1) | H2O + Octadecanoyl-phosphate (n-C18:1) -> 2 H+ + Octadecenoate (n-C18:1) + Phosphate | cytosol | - | BJFLDI_05569 | -
DAGK120: Diacylglycerol kinase (n-C12:0) | 1,2-Diacyl-sn-glycerol (didodecanoyl, n-C12:0) + ATP -> ADP + H+ + 1,2-didodecanoyl-sn-glycerol 3-phosphate | cytosol | - | BJFLDI_01136 | -
DASYN120: CDP-diacylglycerol synthetase (n-C12:0) | CTP + H+ + 1,2-didodecanoyl-sn-glycerol 3-phosphate -> CDP-1,2-didodecanoylglycerol + Diphosphate | cytosol | 2.7.7.41 | BJFLDI_02138 or BJFLDI_05785 | -
PGSA120: Phosphatidylglycerol synthase (n-C12:0) | CDP-1,2-didodecanoylglycerol + Glycerol 3-phosphate -> CMP + H+ + Phosphatidylglycerophosphate (didodecanoyl, n-C12:0) | cytosol | 2.7.8.5 | BJFLDI_00320 | -
DAGK140: Diacylglycerol kinase (n-C14:0) | 1,2-Diacyl-sn-glycerol (ditetradecanoyl, n-C14:0) + ATP -> ADP + H+ + 1,2-ditetradecanoyl-sn-glycerol 3-phosphate | cytosol | - | BJFLDI_01136 | -
DASYN140: CDP-diacylglycerol synthetase (n-C14:0) | CTP + H+ + 1,2-ditetradecanoyl-sn-glycerol 3-phosphate -> CDP-1,2-ditetradecanoylglycerol + Diphosphate | cytosol | 2.7.7.41 | BJFLDI_02138 or BJFLDI_05785 | -
PGSA140: Phosphatidylglycerol synthase (n-C14:0) | CDP-1,2-ditetradecanoylglycerol + Glycerol 3-phosphate -> CMP + H+ + Phosphatidylglycerophosphate (ditetradecanoyl, n-C14:0) | cytosol | - | BJFLDI_00320 | -
DAGK141: Diacylglycerol kinase (n-C14:1) | 1,2-Diacyl-sn-glycerol (ditetradec-7-enoyl, n-C14:1) + ATP -> ADP + H+ + 1,2-ditetradec-7-enoyl-sn-glycerol 3-phosphate | cytosol | - | BJFLDI_01136 | -
DASYN141: CDP-diacylglycerol synthetase (n-C14:1) | CTP + H+ + 1,2-ditetradec-7-enoyl-sn-glycerol 3-phosphate -> CDP-1,2-ditetradec-7-enoylglycerol + Diphosphate | cytosol | 2.7.7.41 | BJFLDI_02138 or BJFLDI_05785 | -
PGSA141: Phosphatidylglycerol synthase (n-C14:1) | CDP-1,2-ditetradec-7-enoylglycerol + Glycerol 3-phosphate -> CMP + H+ + Phosphatidylglycerophosphate (ditetradec-7-enoyl, n-C14:1) | cytosol | - | BJFLDI_00320 | -
DAGK160: Diacylglycerol kinase (n-C16:0) | 1,2-Diacyl-sn-glycerol (dihexadecanoyl, n-C16:0) + ATP -> ADP + H+ + 1,2-dihexadecanoyl-sn-glycerol 3-phosphate | cytosol | 2.7.1.107 | BJFLDI_01136 | -
DAGK161: Diacylglycerol kinase (n-C16:1) | 1,2-Diacyl-sn-glycerol (dihexadec-9-enoyl, n-C16:1) + ATP -> ADP + H+ + 1,2-dihexadec-9-enoyl-sn-glycerol 3-phosphate | cytosol | - | BJFLDI_01136 | -
DASYN161: CDP-diacylglycerol synthetase (n-C16:1) | CTP + H+ + 1,2-dihexadec-9-enoyl-sn-glycerol 3-phosphate -> CDP-1,2-dihexadec-9-enoylglycerol + Diphosphate | cytosol | 2.7.7.41 | BJFLDI_02138 or BJFLDI_05785 | -
PGSA161: Phosphatidylglycerol synthase (n-C16:1) | CDP-1,2-dihexadec-9-enoylglycerol + Glycerol 3-phosphate -> CMP + H+ + Phosphatidylglycerophosphate (dihexadec-9-enoyl, n-C16:1) | cytosol | 2.7.8.5 | BJFLDI_00320 | -
PSSA161: Phosphatidylserine syntase (n-C16:1) | CDP-1,2-dihexadec-9-enoylglycerol + L-Serine -> CMP + H+ + Phosphatidylserine (dihexadec-9-enoyl, n-C16:1) | cytosol | 2.7.8.8 | BJFLDI_00611 or BJFLDI_02202 | -
PSD161: Phosphatidylserine decarboxylase (n-C16:1) | H+ + Phosphatidylserine (dihexadec-9-enoyl, n-C16:1) -> CO2 + Phosphatidylethanolamine (dihexadec-9enoyl, n-C16:1) | cytosol | 4.1.1.65 | BJFLDI_05057 | -
DAGK180: Diacylglycerol kinase (n-C18:0) | 1,2-Diacyl-sn-glycerol (dioctadecanoyl, n-C18:0) + ATP -> ADP + H+ + 1,2-dioctadecanoyl-sn-glycerol 3-phosphate | cytosol | - | BJFLDI_01136 | -
DASYN180: CDP-diacylglycerol synthetase (n-C18:0) | CTP + H+ + 1,2-dioctadecanoyl-sn-glycerol 3-phosphate -> CDP-1,2-dioctadecanoylglycerol + Diphosphate | cytosol | 2.7.7.41 | BJFLDI_02138 or BJFLDI_05785 | -
PGSA180: Phosphatidylglycerol synthase (n-C18:0) | CDP-1,2-dioctadecanoylglycerol + Glycerol 3-phosphate -> CMP + H+ + Phosphatidylglycerophosphate (dioctadecanoyl, n-C18:0) | cytosol | 2.7.8.5 | BJFLDI_00320 | -
DAGK181: Diacylglycerol kinase (n-C18:1) | 1,2-Diacyl-sn-glycerol (dioctadec-11-enoyl, n-C18:1) + ATP -> ADP + H+ + 1,2-dioctadec-11-enoyl-sn-glycerol 3-phosphate | cytosol | - | BJFLDI_01136 | -
GPDDA1: Glycerophosphodiester phosphodiesterase (Glycerophosphocholine) | Sn-Glycero-3-phosphocholine + H2O -> Choline + Glycerol 3-phosphate + H+ | cytosol | 3.1.4.2, 3.1.4.46 | BJFLDI_04057 or BJFLDI_04441 or BJFLDI_05505 | -
G3PAT160: Glycerol-3-phosphate acyltransferase (C16:0) | Glycerol 3-phosphate + Palmitoyl-ACP (n-C16:0ACP) -> 1-hexadecanoyl-sn-glycerol 3-phosphate + Acyl carrier protein | cytosol | 2.3.1.15 | BJFLDI_00336 or BJFLDI_04424 | -
G3PAT181: Glycerol-3-phosphate acyltransferase (C18:1) | Glycerol 3-phosphate + Cis-octadec-11-enoyl-[acyl-carrier protein] (n-C18:1) -> 1-octadec-11-enoyl-sn-glycerol 3-phosphate + Acyl carrier protein | cytosol | 2.3.1.15 | BJFLDI_00336 or BJFLDI_04424 | -
G3PD1ir: Glycerol 3 phosphate dehydrogenase  NAD | Dihydroxyacetone phosphate + H+ + NADH <-> Glycerol 3-phosphate + NAD+ | cytosol | 1.1.1.8, 1.1.1.94 | BJFLDI_02799 | -
G3PD4: Glycerol 3 phosphate dehydrogenase  menaquinone 7 | Glycerol 3-phosphate + Menaquinone 7 -> Dihydroxyacetone phosphate + Menaquinol 7 | cytosol | - | BJFLDI_00468 or BJFLDI_05197 | -
GPDDA3: Glycerophosphodiester phosphodiesterase (Glycerophosphoserine) | Glycerophosphoserine + H2O -> Glycerol 3-phosphate + H+ + L-Serine | cytosol | 3.1.4.46 | BJFLDI_04057 | -
GPDDA4: Glycerophosphodiester phosphodiesterase (Glycerophosphoglycerol) | Glycerophosphoglycerol + H2O -> Glycerol 3-phosphate + Glycerol + H+ | cytosol | 3.1.4.46 | BJFLDI_04057 | -
GPDDA5: Glycerophosphodiester phosphodiesterase (Glycerophosphoinositol) | Sn-Glycero-3-phospho-1-inositol + H2O -> Glycerol 3-phosphate + H+ + Myo-Inositol | cytosol | 3.1.4.44 | BJFLDI_04057 | -
LPLIPAL2A160: Lysophospholipase L2 (2-acylglycerophosphotidate, n-C16:0) | 2-hexadecanoyl-sn-glycerol 3-phosphate + H2O -> Glycerol 3-phosphate + 2 H+ + Hexadecanoate (n-C16:0) | cytosol | 3.1.1.5 | - | -
LPLIPAL2E160: Lysophospholipase L2 (2-acylglycerophosphoethanolamine, n-C16:0) | 2-Acyl-sn-glycero-3-phosphoethanolamine (n-C16:0) + H2O -> Sn-Glycero-3-phosphoethanolamine + H+ + Hexadecanoate (n-C16:0) | cytosol | 3.1.1.5 | BJFLDI_03394 | -
GPDDA2: Glycerophosphodiester phosphodiesterase (Glycerophosphoethanolamine) | Sn-Glycero-3-phosphoethanolamine + H2O -> Ethanolamine + Glycerol 3-phosphate + H+ | cytosol | 3.1.4.2, 3.1.4.46 | BJFLDI_04057 or BJFLDI_04441 | -
PAPA181pp: Phosphatidate phosphatase (periplasmic, n-C18:1) | H2O + 1,2-dioctadec-11-enoyl-sn-glycerol 3-phosphate -> 1,2-Diacyl-sn-glycerol (dioctadec-11-enoyl, n-C18:1) + Phosphate | periplasm | - | - | -
PGPP120pp: Phosphatidylglycerol phosphate phosphatase (periplasm, n-C14:0) | H2O + Phosphatidylglycerophosphate (didodecanoyl, n-C12:0) -> Phosphatidylglycerol (didodecanoyl, n-C12:0) + Phosphate | periplasm | 3.1.3.27 | - | -
CLPNS120pp: Cardiolipin synthase (periplasmic, n-C12:0) | 2 Phosphatidylglycerol (didodecanoyl, n-C12:0) <-> Cardiolipin (tetradodecanoyl, n-C12:0) + Glycerol | periplasm | - | BJFLDI_03085 or BJFLDI_04525 | -
CLPNH120pp: Cardiolipin hydrolase (periplasm, n-C12:0) | Cardiolipin (tetradodecanoyl, n-C12:0) + H2O -> H+ + 1,2-didodecanoyl-sn-glycerol 3-phosphate + Phosphatidylglycerol (didodecanoyl, n-C12:0) | periplasm | - | - | -
PAPA120pp: Phosphatidate phosphatase (periplasmic, n-C12:0) | H2O + 1,2-didodecanoyl-sn-glycerol 3-phosphate -> 1,2-Diacyl-sn-glycerol (didodecanoyl, n-C12:0) + Phosphate | periplasm | - | - | -
PLIPA1G120pp: Phospholipase A1 (phosphatidylglycerol, n-C12:0) (periplasm) | H2O + Phosphatidylglycerol (didodecanoyl, n-C12:0) -> 2-Acyl-sn-glycero-3-phosphoglycerol (n-C12:0) + Dodecanoate (n-C12:0) + H+ | periplasm | - | - | -
CLPNS140pp: Cardiolipin synthase (periplasmic, n-C14:0) | 2 Phosphatidylglycerol (ditetradecanoyl, n-C14:0) <-> Cardiolipin (tetratetradecanoyl, n-C14:0) + Glycerol | periplasm | - | BJFLDI_03085 or BJFLDI_04525 | -
CLPNH140pp: Cardiolipin hydrolase (periplasm, n-C14:0) | Cardiolipin (tetratetradecanoyl, n-C14:0) + H2O -> H+ + 1,2-ditetradecanoyl-sn-glycerol 3-phosphate + Phosphatidylglycerol (ditetradecanoyl, n-C14:0) | periplasm | - | - | -
PAPA140pp: Phosphatidate phosphatase (periplasmic, n-C14:0) | H2O + 1,2-ditetradecanoyl-sn-glycerol 3-phosphate -> 1,2-Diacyl-sn-glycerol (ditetradecanoyl, n-C14:0) + Phosphate | periplasm | - | - | -
PLIPA1G140pp: Phospholipase A1 (phosphatidylglycerol, n-C14:0) (periplasm) | H2O + Phosphatidylglycerol (ditetradecanoyl, n-C14:0) -> 2-Acyl-sn-glycero-3-phosphoglycerol (n-C14:0) + H+ + Tetradecanoate (n-C14:0) | periplasm | - | - | -
CLPNS141pp: Cardiolipin synthase (periplasmic, n-C14:1) | 2 Phosphatidylglycerol (ditetradec-7-enoyl, n-C14:1) <-> Cardiolipin (tetratetradec-7-enoyl, n-C14:1) + Glycerol | periplasm | - | BJFLDI_03085 or BJFLDI_04525 | -
CLPNH141pp: Cardiolipin hydrolase (periplasm, n-C14:1) | Cardiolipin (tetratetradec-7-enoyl, n-C14:1) + H2O -> H+ + 1,2-ditetradec-7-enoyl-sn-glycerol 3-phosphate + Phosphatidylglycerol (ditetradec-7-enoyl, n-C14:1) | periplasm | - | - | -
PAPA141pp: Phosphatidate phosphatase (periplasmic, n-C14:1) | H2O + 1,2-ditetradec-7-enoyl-sn-glycerol 3-phosphate -> 1,2-Diacyl-sn-glycerol (ditetradec-7-enoyl, n-C14:1) + Phosphate | periplasm | - | - | -
PLIPA1G141pp: Phospholipase A1 (phosphatidylglycerol, n-C14:1) (periplasm) | H2O + Phosphatidylglycerol (ditetradec-7-enoyl, n-C14:1) -> 2-Acyl-sn-glycero-3-phosphoglycerol (n-C14:1) + H+ + Tetradecenoate (n-C14:1) | periplasm | - | - | -
CLPNS161pp: Cardiolipin synthase (periplasmic, n-C16:1) | 2 Phosphatidylglycerol (dihexadec-9-enoyl, n-C16:1) <-> Cardiolipin (tetrahexadec-9-enoyl, n-C16:1) + Glycerol | periplasm | - | BJFLDI_03085 or BJFLDI_04525 | -
CLPNH161pp: Cardiolipin hydrolase (periplasm, n-C16:1) | Cardiolipin (tetrahexadec-9-enoyl, n-C16:1) + H2O -> H+ + 1,2-dihexadec-9-enoyl-sn-glycerol 3-phosphate + Phosphatidylglycerol (dihexadec-9-enoyl, n-C16:1) | periplasm | - | - | -
PAPA161pp: Phosphatidate phosphatase (periplasmic, n-C16:1) | H2O + 1,2-dihexadec-9-enoyl-sn-glycerol 3-phosphate -> 1,2-Diacyl-sn-glycerol (dihexadec-9-enoyl, n-C16:1) + Phosphate | periplasm | - | - | -
PLIPA1G161pp: Phospholipase A1 (phosphatidylglycerol, n-C16:1) (periplasm) | H2O + Phosphatidylglycerol (dihexadec-9-enoyl, n-C16:1) -> 2-Acyl-sn-glycero-3-phosphoglycerol (n-C16:1) + H+ + Hexadecenoate (n-C16:1) | periplasm | - | - | -
CLPNS180pp: Cardiolipin synthase (periplasmic, n-C18:0) | 2 Phosphatidylglycerol (dioctadecanoyl, n-C18:0) <-> Cardiolipin (tetraoctadecanoyl, n-C18:0) + Glycerol | periplasm | - | BJFLDI_03085 or BJFLDI_04525 | -
CLPNH180pp: Cardiolipin hydrolase (periplasm, n-C18:0) | Cardiolipin (tetraoctadecanoyl, n-C18:0) + H2O -> H+ + 1,2-dioctadecanoyl-sn-glycerol 3-phosphate + Phosphatidylglycerol (dioctadecanoyl, n-C18:0) | periplasm | - | - | -
PAPA180pp: Phosphatidate phosphatase (periplasmic, n-C18:0) | H2O + 1,2-dioctadecanoyl-sn-glycerol 3-phosphate -> 1,2-Diacyl-sn-glycerol (dioctadecanoyl, n-C18:0) + Phosphate | periplasm | - | - | -
PLIPA1G180pp: Phospholipase A1 (phosphatidylglycerol, n-C18:0) (periplasm) | H2O + Phosphatidylglycerol (dioctadecanoyl, n-C18:0) -> 2-Acyl-sn-glycero-3-phosphoglycerol (n-C18:0) + H+ + Octadecanoate (n-C18:0) | periplasm | - | - | -
PGPP140pp: Phosphatidylglycerol phosphate phosphatase (periplasm, n-C14:0) | H2O + Phosphatidylglycerophosphate (ditetradecanoyl, n-C14:0) -> Phosphatidylglycerol (ditetradecanoyl, n-C14:0) + Phosphate | periplasm | - | - | -
PGPP141pp: Phosphatidylglycerol phosphate phosphatase (periplasm, n-C14:1) | H2O + Phosphatidylglycerophosphate (ditetradec-7-enoyl, n-C14:1) -> Phosphatidylglycerol (ditetradec-7-enoyl, n-C14:1) + Phosphate | periplasm | - | - | -
PGPP160pp: Phosphatidylglycerol phosphate phosphatase (periplasm, n-C16:0) | H2O + Phosphatidylglycerophosphate (dihexadecanoyl, n-C16:0) -> Phosphatidylglycerol (dihexadecanoyl, n-C16:0) + Phosphate | periplasm | 3.1.3.27 | - | -
PLIPA1G160pp: Phospholipase A1 (phosphatidylglycerol, n-C16:0) (periplasm) | H2O + Phosphatidylglycerol (dihexadecanoyl, n-C16:0) -> 2-Acyl-sn-glycero-3-phosphoglycerol (n-C16:0) + H+ + Hexadecanoate (n-C16:0) | periplasm | - | - | -
PGPP161pp: Phosphatidylglycerol phosphate phosphatase (periplasm, n-C16:1) | H2O + Phosphatidylglycerophosphate (dihexadec-9-enoyl, n-C16:1) -> Phosphatidylglycerol (dihexadec-9-enoyl, n-C16:1) + Phosphate | periplasm | 3.1.3.27 | - | -
PGPP180pp: Phosphatidylglycerol phosphate phosphatase (periplasm, n-C18:0) | H2O + Phosphatidylglycerophosphate (dioctadecanoyl, n-C18:0) -> Phosphatidylglycerol (dioctadecanoyl, n-C18:0) + Phosphate | periplasm | 3.1.3.27 | - | -
PGPP181pp: Phosphatidylglycerol phosphate phosphatase (periplasm, n-C18:1) | H2O + Phosphatidylglycerophosphate (dioctadec-11-enoyl, n-C18:1) -> Phosphatidylglycerol (dioctadec-11-enoyl, n-C18:1) + Phosphate | periplasm | 3.1.3.27 | - | -
PLIPA1G181pp: Phospholipase A1 (phosphatidylglycerol, n-C18:1) (periplasm) | H2O + Phosphatidylglycerol (dioctadec-11-enoyl, n-C18:1) -> 2-Acyl-sn-glycero-3-phosphoglycerol (n-C18:1) + H+ + Octadecenoate (n-C18:1) | periplasm | - | - | -
PLIPA2G181pp: Phospholipase A2 (phosphatidylglycerol, n-C18:1) (periplasm) | H2O + Phosphatidylglycerol (dioctadec-11-enoyl, n-C18:1) -> 1-Acyl-sn-glycero-3-phosphoglycerol (n-C18:1) + H+ + Octadecenoate (n-C18:1) | periplasm | - | - | -
LPLIPAL1G181d11pp: Lysophospholipase L1  2 acylglycerophosphoglycerol  n C181   periplasm | 1-Acyl-sn-glycero-3-phosphoglycerol (n-C18:1) + H2O -> Glycerophosphoglycerol + H+ + Vaccenic acid | periplasm | - | BJFLDI_05366 | -
PLIPA1A160pp: Phospholipase A1 (phosphatidate, n-C16:0) (periplasm) | H2O + 1,2-dihexadecanoyl-sn-glycerol 3-phosphate -> 2-hexadecanoyl-sn-glycerol 3-phosphate + Hexadecanoate (n-C16:0) | periplasm | 3.1.1.32 | - | -
PLIPA1E120pp: Phospholipase A1 (phosphatidylethanolamine, n-C12:0) (periplasm) | H2O + Phosphatidylethanolamine (didodecanoyl, n-C12:0) -> 2-Acyl-sn-glycero-3-phosphoethanolamine (n-C12:0) + Dodecanoate (n-C12:0) + H+ | periplasm | - | - | -
PLIPA1E140pp: Phospholipase A1 (phosphatidylethanolamine, n-C14:0) (periplasm) | H2O + Phosphatidylethanolamine (ditetradecanoyl, n-C14:0) -> 2-Acyl-sn-glycero-3-phosphoethanolamine (n-C14:0) + H+ + Tetradecanoate (n-C14:0) | periplasm | - | - | -
PLIPA1E141pp: Phospholipase A1 (phosphatidylethanolamine, n-C14:1) (periplasm) | H2O + Phosphatidylethanolamine (ditetradec-7-enoyl, n-C14:1) -> 2-Acyl-sn-glycero-3-phosphoethanolamine (n-C14:1) + H+ + Tetradecenoate (n-C14:1) | periplasm | - | - | -
PLIPA1E160pp: Phospholipase A1 (phosphatidylethanolamine, n-C16:0) (periplasm) | H2O + Phosphatidylethanolamine (dihexadecanoyl, n-C16:0) -> 2-Acyl-sn-glycero-3-phosphoethanolamine (n-C16:0) + H+ + Hexadecanoate (n-C16:0) | periplasm | 3.1.1.32 | - | -
PLIPA1E161pp: Phospholipase A1 (phosphatidylethanolamine, n-C16:1) (periplasm) | H2O + Phosphatidylethanolamine (dihexadec-9enoyl, n-C16:1) -> 2-Acyl-sn-glycero-3-phosphoethanolamine (n-C16:1) + H+ + Hexadecenoate (n-C16:1) | periplasm | - | - | -
PLIPA1E180pp: Phospholipase A1 (phosphatidylethanolamine, n-C18:0) (periplasm) | H2O + Phosphatidylethanolamine (dioctadecanoyl, n-C18:0) -> 2-Acyl-sn-glycero-3-phosphoethanolamine (n-C18:0) + H+ + Octadecanoate (n-C18:0) | periplasm | 3.1.1.32 | - | -
PLIPA1E181pp: Phospholipase A1 (phosphatidylethanolamine, n-C18:1) (periplasm) | H2O + Phosphatidylethanolamine (dioctadec-11-enoyl, n-C18:1) -> 2-Acyl-sn-glycero-3-phosphoethanolamine (n-C18:1) + H+ + Octadecenoate (n-C18:1) | periplasm | - | - | -
PLIPA2E181pp: Phospholipase A2 (phosphatidylethanolamine, n-C18:1) (periplasm) | H2O + Phosphatidylethanolamine (dioctadec-11-enoyl, n-C18:1) -> 1-Acyl-sn-glycero-3-phosphoethanolamine (n-C18:1) + H+ + Octadecenoate (n-C18:1) | periplasm | - | - | -
LPLIPAL1E181d11pp: Lysophospholipase L1  2 acylglycerophosphoethanolamine  n C181   periplasm | 1-Acyl-sn-glycero-3-phosphoethanolamine (n-C18:1) + H2O -> Sn-Glycero-3-phosphoethanolamine + H+ + Vaccenic acid | periplasm | - | BJFLDI_05366 | -